Phenylpropanoid biosynthesis in Mycobacterium gordonae
Subsystem of 1778.15 (emmamglass/ProbioticsAndWomensHealth), a genome-scale metabolic model of Mycobacterium gordonae. It holds 4 reactions and 10 genes.
The model file names no subsystems; reactions are grouped by the subsystem or pathway that their identifiers have in BiGG, VMH, KEGG or MetaCyc, so a group may be only a fragment of its pathway.
Gene identifiers with a prefix, such as mid:MIP_05996, appear to be sequence matches in KEGG and can belong to other species.

1. phenylacrylic acid decarboxylase (rxn02118_c), EC 4.1.1.-
   4-Coumarate + H+ → 4-Vinylphenol + CO2  (cytosol)
   Genes: mid:MIP_05996

2. rxn02415 (rxn02415_c), EC 4.1.1.-
   Caffeate + H+ → 3,4-Dihydroxystyrene + CO2  (cytosol)
   Genes: mid:MIP_05996

3. S-Adenosyl-L-Methionine:Caffeoyl-Coa 3-O-Methyltransferase (rxn33703_c), EC 2.1.1.104
   5-Hydroxyferuloyl-CoA + S-Adenosyl-L-methionine ⇌ Sinapoyl-CoA + S-Adenosyl-homocysteine + H+  (cytosol)
   Genes: rca:Rcas_1933 or tco:Theco_1395 or opr:Ocepr_0065

4. Beta-D-Glucosyl-2-Coumarinate Glucohydrolase (rxn33569_c), EC 3.2.1.21
   beta-D-Glucosyl-2-coumarinate + H2O ⇌ 2-Coumarinate + beta-D-Glucose  (cytosol)
   Genes: lxy:O159_27230 or psei:GCE65_08370 or mfol:DXT68_14260 or xhy:FZ025_16700 or now:GBF35_11770 or mtu:Rv0186